A KEGG organism pathway
Organism: Staphylococcus aureus subsp. aureus CN1 (CA-MRSA) (Prokaryotes > Bacteria > Bacilli > Staphylococcus)
The steps and any description are KEGG's general ones. This genome's genes are matched to them by orthology.

[Reaction sequence 1]
Step 1: D-Fructose 6-phosphate => D-Glucosamine 6-phosphate. L-Glutamine + D-Fructose 6-phosphate <=> L-Glutamate + D-Glucosamine 6-phosphate (R00768, EC 2.6.1.16). Catalysed by glutamine---fructose-6-phosphate transaminase (isomerizing): SAKOR_02121.
Step 2: D-Glucosamine 6-phosphate => alpha-D-Glucosamine 1-phosphate. alpha-D-Glucosamine 1-phosphate <=> D-Glucosamine 6-phosphate (R02060, EC 5.4.2.10). Catalysed by phosphoglucosamine mutase: SAKOR_02128.
Step 3: alpha-D-Glucosamine 1-phosphate => N-Acetyl-alpha-D-glucosamine 1-phosphate. Acetyl-CoA + alpha-D-Glucosamine 1-phosphate <=> CoA + N-Acetyl-alpha-D-glucosamine 1-phosphate (R05332, EC 2.3.1.157). Catalysed by bifunctional UDP-N-acetylglucosamine pyrophosphorylase / glucosamine-1-phosphate N-acetyltransferase: SAKOR_00484.
Step 4: N-Acetyl-alpha-D-glucosamine 1-phosphate => UDP-N-acetyl-alpha-D-glucosamine. UTP + N-Acetyl-alpha-D-glucosamine 1-phosphate <=> Diphosphate + UDP-N-acetyl-alpha-D-glucosamine (R00416, EC 2.7.7.23). Catalysed by bifunctional UDP-N-acetylglucosamine pyrophosphorylase / glucosamine-1-phosphate N-acetyltransferase: SAKOR_00484.
Step 5: UDP-N-acetyl-alpha-D-glucosamine => UDP-N-acetyl-3-(1-carboxyvinyl)-D-glucosamine. Phosphoenolpyruvate + UDP-N-acetyl-alpha-D-glucosamine <=> UDP-N-acetyl-3-(1-carboxyvinyl)-D-glucosamine + Orthophosphate (R00660, EC 2.5.1.7). Catalysed by UDP-N-acetylglucosamine 1-carboxyvinyltransferase: SAKOR_02067, SAKOR_02091.
Step 6: UDP-N-acetyl-3-(1-carboxyvinyl)-D-glucosamine => UDP-N-acetylmuramate. UDP-N-acetylmuramate + NAD+ <=> UDP-N-acetyl-3-(1-carboxyvinyl)-D-glucosamine + NADH + H+ (R03191, EC 1.3.1.98). Catalysed by UDP-N-acetylmuramate dehydrogenase: SAKOR_00740. Alternatively: UDP-N-acetylmuramate + NADP+ <=> UDP-N-acetyl-3-(1-carboxyvinyl)-D-glucosamine + NADPH + H+ (R03192, EC 1.3.1.98). Catalysed by UDP-N-acetylmuramate dehydrogenase: SAKOR_00740.

[Reaction sequence 2]
Step 1: UDP-N-acetyl-alpha-D-glucosamine => UDP-2-acetamido-2,6-dideoxy-beta-L-arabino-hexos-4-ulose. UDP-N-acetyl-alpha-D-glucosamine <=> UDP-2-acetamido-2,6-dideoxy-beta-L-arabino-hexos-4-ulose + H2O (R09697, EC 4.2.1.115). Catalysed by UDP-N-acetylglucosamine 4,6-dehydratase: SAKOR_00133.
Step 2: UDP-2-acetamido-2,6-dideoxy-beta-L-arabino-hexos-4-ulose <=> UDP-2-acetamido-2,6-dideoxy-beta-L-lyxo-4-hexulose (R12553, EC 1.1.1.367). Catalysed by UDP-2-acetamido-2,6-beta-L-arabino-hexul-4-ose reductase: SAKOR_00134.
Step 3: UDP-2-acetamido-2,6-dideoxy-beta-L-lyxo-4-hexulose => UDP-2-acetamido-2,6-dideoxy-beta-L-talose. UDP-2-acetamido-2,6-dideoxy-beta-L-lyxo-4-hexulose + NADPH + H+ <=> UDP-2-acetamido-2,6-dideoxy-beta-L-talose + NADP+ (R12552, EC 1.1.1.367). Catalysed by UDP-2-acetamido-2,6-beta-L-arabino-hexul-4-ose reductase: SAKOR_00134.
Step 4: UDP-2-acetamido-2,6-dideoxy-beta-L-talose <=> UDP-N-acetyl-beta-L-fucosamine (R10676, EC 5.1.3.28). Catalysed by UDP-N-acetyl-L-fucosamine synthase: SAKOR_00135.

[Reaction sequence 3]
Step 1: alpha-D-Glucose => alpha-D-Glucose 6-phosphate. ATP + alpha-D-Glucose <=> ADP + alpha-D-Glucose 6-phosphate (R01786, EC 2.7.1.2). Catalysed by glucokinase: SAKOR_01494.
Step 2: alpha-D-Glucose 6-phosphate => D-Glucose 1-phosphate. D-Glucose 1-phosphate <=> alpha-D-Glucose 6-phosphate (R00959, EC 5.4.2.2). Catalysed by phosphoglucomutase: SAKOR_02479.
Step 3: D-Glucose 1-phosphate => UDP-glucose. UTP + D-Glucose 1-phosphate <=> Diphosphate + UDP-glucose (R00289, EC 2.7.7.9). Catalysed by UTP--glucose-1-phosphate uridylyltransferase: SAKOR_02487.

[Reaction sequence 4]
Step 1: UDP-N-acetyl-alpha-D-glucosamine <=> UDP-N-acetyl-D-mannosamine (R00420, EC 5.1.3.14). Catalysed by UDP-N-acetylglucosamine 2-epimerase (non-hydrolysing): SAKOR_00144, SAKOR_02078.
Step 2: UDP-N-acetyl-D-mannosamine => UDP-N-acetyl-D-mannosaminouronate. UDP-N-acetyl-D-mannosamine + 2 NAD+ + H2O <=> UDP-N-acetyl-D-mannosaminouronate + 2 NADH + 2 H+ (R03317, EC 1.1.1.336). Catalysed by UDP-N-acetyl-D-mannosaminuronic acid dehydrogenase: SAKOR_00143.

[Further reactions]
  UDP-N-acetyl-alpha-D-glucosamine => UDP-2-acetamido-4-dehydro-2,6-dideoxyglucose. UDP-N-acetyl-alpha-D-glucosamine <=> UDP-2-acetamido-4-dehydro-2,6-dideoxyglucose + H2O (R10266, EC 4.2.1.135). Catalysed by UDP-N-acetylglucosamine 4,6-dehydratase: SAKOR_00132.
  D-Fructose 6-phosphate <=> D-Mannose 6-phosphate. D-Mannose 6-phosphate <=> D-Fructose 6-phosphate (R00772, EC 5.3.1.8). Catalysed by mannose-6-phosphate isomerase: SAKOR_02111, SAKOR_02643.
  UDP-glucose <=> UDP-alpha-D-galactose (R00291, EC 5.1.3.2). Catalysed by UDP-glucose 4-epimerase: SAKOR_00104.
  alpha-D-Glucose 6-phosphate <=> D-Fructose 6-phosphate (R13199, EC 5.3.1.9). Catalysed by glucose-6-phosphate isomerase: SAKOR_00875.
  D-Fructose => D-Fructose 6-phosphate. ATP + D-Fructose <=> ADP + D-Fructose 6-phosphate (R00760, EC 2.7.1.4). Catalysed by fructokinase: SAKOR_02004.

This pathway is Biosynthesis of nucleotide sugars - Staphylococcus aureus subsp. aureus CN1 (CA-MRSA).
KEGG pathway saun01250
Class: Pathway map

[Modules complete in this genome]
  UDP-Glc biosynthesis, Glc => UDP-Glc (M00549)
  UDP-L-FucNAc biosynthesis, UDP-GlcNAc => UDP-L-FucNAc (M00923)
  UDP-GlcNAc biosynthesis, prokaryotes, Fru-6P => UDP-GlcNAc (M00909)
  UDP-MurNAc biosynthesis, Fru-6P => UDP-MurNAc (M00995)
  UDP-ManNAcA biosynthesis, UDP-GlcNAc => UDP-ManNAcA (M01014)
